Folate Metabolism in Christensenella timonensis Marseille P2437
Subsystem of EMBL GEMs Christensenella timonensis Marseille P2437, a genome-scale metabolic model of Christensenella timonensis Marseille P2437. It holds 8 reactions and 10 genes.
The model file names no subsystems; reactions are grouped by the subsystem or pathway that their identifiers have in BiGG, VMH, KEGG or MetaCyc, so a group may be only a fragment of its pathway.

reaction | equation | compartment | EC | gene rule | PMID
DHFOR2: Dihydrofolate reductase | 7,8-Dihydrofolate + NADP+ ⇌ NADPH + Folate | cytosol | - | - | -
FTHFLi: Formate-tetrahydrofolate ligase | ATP + Formate + 5,6,7,8-Tetrahydrofolate → 10-Formyltetrahydrofolate + ADP + Phosphate | cytosol | 6.3.4.3 | WP_066647638.1 or WP_066648488.1 | -
MTHFC: Methenyltetrahydrofolate cyclohydrolase | H2O + 5,10-Methenyltetrahydrofolate ⇌ 10-Formyltetrahydrofolate + H+ | cytosol | 3.5.4.9 | WP_066647638.1 or WP_066648488.1 | -
GCALDD: Glycolaldehyde dehydrogenase | Glycolaldehyde + H2O + NAD+ → Glycolate + 2 H+ + NADH | cytosol | 1.2.1.21 | WP_066647163.1 | -
GLYCL: Glycine Cleavage System | Glycine + NAD+ + 5,6,7,8-Tetrahydrofolate → CO2 + 5,10-Methylenetetrahydrofolate + NADH + Ammonium | cytosol | 2.1.2.10 | WP_066649683.1 or (WP_066645921.1 and WP_066645922.1 and WP_066645923.1 and WP_066646473.1 and WP_066649763.1) | -
MTHFD: Methylenetetrahydrofolate dehydrogenase (NADP) | 5,10-Methylenetetrahydrofolate + NADP+ ⇌ 5,10-Methenyltetrahydrofolate + NADPH | cytosol | 1.5.1.5 | WP_066647638.1 | -
MTHFD2i: Methylenetetrahydrofolate dehydrogenase  NAD | 5,10-Methylenetetrahydrofolate + NAD+ → 5,10-Methenyltetrahydrofolate + NADH | cytosol | 1.5.1.15 | - | -
MTHFR3: 5 10 methylenetetrahydrofolatereductase  NADPH | 2 H+ + 5,10-Methylenetetrahydrofolate + NADPH → 5-Methyltetrahydrofolate + NADP+ | cytosol | 1.5.1.20 | WP_066645324.1 | -